EMBL GEMs Atlantibacter hermannii NBRC 105704: Fatty Acid Metabolism
Organism: Atlantibacter hermannii NBRC 105704
3 reactions and 4 genes.
The model file names no subsystems; reactions are grouped by the subsystem or pathway that their identifiers have in BiGG, VMH, KEGG or MetaCyc, so a group may be only a fragment of its pathway.

- ATP + 7 CoA + 6 FAD + 6 H2O + 6 NAD+ + Tetradecanoate (n-C14:0) -> 7 Acetyl-CoA + AMP + 6 FADH2 + 6 H+ + 6 NADH + Diphosphate in the cytosol. Fatty acid oxidation (tetradecanoate), encoded by fadB and fadA and fadE and WP_040459488.1.
- ATP + 8 CoA + 7 FAD + 7 H2O + Hexadecanoate (n-C16:0) + 7 NAD+ -> 8 Acetyl-CoA + AMP + 7 FADH2 + 7 H+ + 7 NADH + Diphosphate in the cytosol. Fatty acid oxidation (n-C16:0), encoded by fadB and fadA and fadE and WP_040459488.1.
- ATP + 9 CoA + 8 FAD + 8 H2O + 8 NAD+ + Octadecanoate (n-C18:0) -> 9 Acetyl-CoA + AMP + 8 FADH2 + 8 H+ + 8 NADH + Diphosphate in the cytosol. Fatty acid oxidation (octadecanoate), encoded by fadB and fadA and fadE and WP_040459488.1.

Genes: fadB, fadA, fadE, WP_040459488.1